A KEGG organism pathway
Organism: Francisella philomiragia GA01-2801 (Prokaryotes > Bacteria > other Gammaproteobacteria > Francisella)
Derived from the reference map by orthology, which does not show that the pathway is active here.

Reactions
* 4-Hydroxyphenylglyoxylate => 4-Hydroxybenzaldehyde. 4-Hydroxyphenylglyoxylate <=> 4-Hydroxybenzaldehyde + CO2 (R02672, EC 4.1.1.7). Catalysed by benzoylformate decarboxylase: LA02_1130.
* alpha-Oxo-benzeneacetic acid => Benzaldehyde. alpha-Oxo-benzeneacetic acid <=> Benzaldehyde + CO2 (R01764, EC 4.1.1.7). Catalysed by benzoylformate decarboxylase: LA02_1130.

Name of this pathway: Aminobenzoate degradation - Francisella philomiragia GA01-2801
KEGG pathway fpj00627
Class: Metabolism > Xenobiotics biodegradation and metabolism
